coenzyme B biosynthesis in an organism or community that the file does not name
Subsystem of SGB_021 (petemeng/metagenomics-best-practices), a genome-scale metabolic model of an organism or community that the file does not name. It holds 8 reactions and 3 genes.

- H+ + CoA + Homocitrate <-> H2O + 2-Oxoglutarate + Acetyl-CoA in the cytosol. acetyl-CoA:2-oxoglutarate C-acetyltransferase (thioester-hydrolysing, carboxymethyl forming) (EC 2.3.3.14), encoded by SGB_021__k141_45876_6.
- NAD + Isocitrate -> CO2 + NADH + 2-Oxoglutarate in the cytosol. Isocitrate:NAD+ oxidoreductase (decarboxylating) (EC 1.1.1.87, 1.1.1.286), encoded by SGB_021__k141_48699_1.
- NAD + Homoisocitrate -> CO2 + NADH + 2-Oxoadipate in the cytosol. (1R,2S)-1-hydroxybutane-1,2,4-tricarboxylate:NAD+ oxidoreductase (decarboxylating) (EC 1.1.1.87, 1.1.1.286), encoded by SGB_021__k141_48699_1.
- NAD + Homoisocitrate <-> H+ + NADH + Oxaloglutarate in the cytosol. (1R,2S)-1-hydroxybutane-1,2,4-tricarboxylate:NAD+ oxidoreductase (decarboxylating) (EC 1.1.1.87, 1.1.1.286), encoded by SGB_021__k141_48699_1.
- H+ + Oxaloglutarate -> CO2 + 2-Oxoadipate in the cytosol. (1R,2S)-1-hydroxybutane-1,2,4-tricarboxylate:NAD+ oxidoreductase (decarboxylating) (EC 1.1.1.87, 1.1.1.286), encoded by SGB_021__k141_48699_1.
- H2O + cis-(homo)2aconitate <-> (-)threo-iso(homo)2citrate in the cytosol. cis-(homo)2aconitate hydrolase (EC 2.1.1.71), encoded by SGB_021__k141_26148_3.
- NAD + D-threo-Isocitric acid -> CO2 + NADH + 2-Oxoglutarate in the cytosol. Isocitrate:NAD+ oxidoreductase (decarboxylating) (EC 1.1.1.87, 1.1.1.286), encoded by SGB_021__k141_48699_1.
- NAD + D-erythro-Isocitric acid -> CO2 + NADH + 2-Oxoglutarate in the cytosol. Isocitrate:NAD+ oxidoreductase (decarboxylating) (EC 1.1.1.87, 1.1.1.286), encoded by SGB_021__k141_48699_1.